ec042 (PaulineGHG/aucomana): ADP-L-glycero-beta-D-manno-heptose biosynthesis
Organism: an organism or community that the file does not name
5 reactions and 5 genes.

1. phosphoheptose isomerase (RXN0-4301)
   D-sedoheptulose 7-phosphate → D-glycero-D-manno-heptose 7-phosphate  (cytosol)
   Genes: EC042_0239

2. ATP:D-glycero-beta-D-manno-heptose 7-phosphate 1-phosphotransferase (RXN0-4341)
   D-glycero-D-manno-heptose 7-phosphate + ATP → H+ + D-glycero-β-D-manno-heptose 1,7-bisphosphate + ADP  (cytosol)
   Genes: EC042_0259 and EC042_3345

3. D,D-heptose 1,7-bisphosphate phosphatase (RXN0-4361)
   D-glycero-β-D-manno-heptose 1,7-bisphosphate + H2O → D-glycero-β-D-manno-heptose 1-phosphate + phosphate  (cytosol)
   Genes: EC042_0199

4. D-glycero-D-manno-hepose 1-phosphate adenyltransferase (RXN0-4342)
   H+ + D-glycero-β-D-manno-heptose 1-phosphate + ATP → ADP-D-glycero-β-D-manno-heptose + diphosphate  (cytosol)
   Genes: EC042_0259 and EC042_3345

5. ADP-L-glycero-D-manno-heptose-6-epimerase (5.1.3.20-RXN)
   ADP-D-glycero-β-D-manno-heptose → ADP-L-glycero-β-D-manno-heptose  (cytosol)
   Genes: EC042_3929